One subsystem of Shigella dysenteriae M131649 (ModelSEED/ProjectNotebooks), a genome-scale metabolic model of Shigella dysenteriae M131649: 12 reactions and 12 genes.
The model file names no subsystems; reactions are grouped by the subsystem or pathway that their identifiers have in BiGG, VMH, KEGG or MetaCyc, so a group may be only a fragment of its pathway.

- ATP + PM <=> Pyridoxamine phosphate + ADP in the cytosol. ATP:pyridoxal 5'-phosphotransferase (EC 2.7.1.35), encoded by peg_4197 or peg_3613.
- O2 + Pyridoxamine phosphate + H2O => NH3 + H2O2 + Pyridoxal phosphate in the cytosol. Pyridoxamine-5'-phosphate:oxygen oxidoreductase (deaminating) (EC 1.4.3.5), encoded by peg_3883.
- ATP + Pyridoxal <=> ADP + Pyridoxal phosphate in the cytosol. ATP:pyridoxal 5'-phosphotransferase (EC 2.7.1.35), encoded by peg_4197 or peg_3613.
- H2O + 4-(Phosphonooxy)-threonine => H+ + Phosphate + 4-Hydroxy-L-threonine in the cytosol. O-Phospho-4-hydroxy-L-threonine phospho-lyase (adding water) (EC 4.2.3.1), encoded by peg_2078.
- 4-(Phosphonooxy)-threonine + 2-Oxoglutarate <=> L-Glutamate + 2-Oxo-3-hydroxy-4-phosphobutanoate in the cytosol. O-Phospho-4-hydroxy-L-threonine:2-oxoglutarate aminotransferase (EC 2.6.1.52), encoded by peg_2169.
- 4-Phosphoerythronate + NAD <=> H+ + NADH + 2-Oxo-3-hydroxy-4-phosphobutanoate in the cytosol. 4-phospho-D-erythronate:NAD+ 2-oxidoreductase (EC 1.1.1.290), encoded by peg_470.
- 4-(Phosphonooxy)-threonine + NAD <=> H+ + 2-Amino-3-oxo-4-phosphonooxybutyrate + NADH in the cytosol. NAD-dependent threonine 4-phosphate dehydrogenase (EC 1.1.1.262), encoded by peg_1760.
- H+ + 2-Amino-3-oxo-4-phosphonooxybutyrate => 3-Amino-2-oxopropyl phosphate + CO2 in the cytosol. rxn05116, spontaneous (no gene).
- 3-Amino-2-oxopropyl phosphate + 1-deoxy-D-xylulose5-phosphate => 2 H+ + Pyridoxine phosphate + 2 H2O + Phosphate in the cytosol. pyridoxine 5'-phosphate synthase (EC 2.6.99.2), encoded by peg_2634.
- O2 + Pyridoxine phosphate => H2O2 + Pyridoxal phosphate in the cytosol. Pyridoxine 5-phosphate:oxygen oxidoreductase (deaminating) (EC 1.4.3.5), encoded by peg_3883.
- ATP + Pyridoxol <=> Pyridoxine phosphate + ADP in the cytosol. ATP:pyridoxal 5'-phosphotransferase (EC 2.7.1.-, 2.7.1.35), encoded by peg_4197 or peg_3613.
- D-Erythrose4-phosphate + H2O + NAD <=> 2 H+ + 4-Phosphoerythronate + NADH in the cytosol. D-erythrose 4-phosphate:NAD+ oxidoreductase (EC 1.2.1.72), encoded by peg_3399 or peg_5478 or peg_6049 or peg_2271.

Genes: peg_4197, peg_3613, peg_2634, peg_470, peg_2078, peg_2169, peg_1760, peg_3883, peg_3399, peg_5478, peg_6049, peg_2271

Subsystem: Vitamin B6 metabolism